# Vancomycin resistance - Enterobacter sp. SGAir0187
KEGG pathway lni01502
Organism: Enterobacter sp. SGAir0187 (Prokaryotes > Bacteria > Enterobacteria > Enterobacter)
Derived from the reference map by orthology, which does not show that the pathway is active here.
Class: Human Diseases > Drug resistance: antimicrobial

## Genes
  CWR52_00770: D-alanyl-D-alanine dipeptidase [K08641; EC 3.4.13.22]
  CWR52_07545: D-alanine--D-alanine ligase [K01921; EC 6.3.2.4]
  CWR52_08555: D-alanine--D-alanine ligase [K01921; EC 6.3.2.4]
  alr (CWR52_10985): alanine racemase [K01775; EC 5.1.1.1]
  alr (CWR52_21845): alanine racemase [K01775; EC 5.1.1.1]
  CWR52_08585: UDP-N-acetylmuramoyl-tripeptide--D-alanyl-D-alanine ligase [K01929; EC 6.3.2.10]
  CWR52_08580: phospho-N-acetylmuramoyl-pentapeptide-transferase [K01000; EC 2.7.8.13]
  murG (CWR52_08565): undecaprenyldiphospho-muramoylpentapeptide beta-N-acetylglucosaminyltransferase [K02563; EC 2.4.1.227]
